Oxidative phosphorylation - Moraxella sp. DOX410
KEGG pathway mow00190
Organism: Moraxella sp. DOX410 (Prokaryotes > Bacteria > other Gammaproteobacteria > Moraxella)
The steps and any description are KEGG's general ones. This genome's genes are matched to them by orthology.
Only part of this genome's gene assignments is listed here.
Class: Metabolism > Energy metabolism

Reactions
* Succinate + Quinone => Fumarate + Hydroquinone. Quinone + Succinate <=> Hydroquinone + Fumarate (R02164, EC 1.3.5.1). Catalysed by succinate dehydrogenase flavoprotein subunit: sdhA (RNZ41_01185); succinate dehydrogenase iron-sulfur subunit: RNZ41_01190; succinate dehydrogenase cytochrome b subunit: sdhC (RNZ41_01175); succinate dehydrogenase membrane anchor subunit: sdhD (RNZ41_01180).
* Ubiquinone + NADH + H+ => Ubiquinol + NAD+. Ubiquinone + NADH + H+ + 4 H+ <=> Ubiquinol + NAD+ + 4 H+ (R11945, EC 7.1.1.2). Catalysed by NADH-quinone oxidoreductase subunit A: ndhC (RNZ41_07630); NADH-quinone oxidoreductase subunit E: nuoE (RNZ41_07615); NADH-quinone oxidoreductase subunit F: nuoF (RNZ41_07610); NADH-quinone oxidoreductase subunit G: nuoG (RNZ41_07605); NADH-quinone oxidoreductase subunit H: nuoH (RNZ41_07600); NADH-quinone oxidoreductase subunit I: nuoI (RNZ41_07595); NADH-quinone oxidoreductase subunit J: nuoJ (RNZ41_07590); NADH-quinone oxidoreductase subunit K: nuoK (RNZ41_07585); NADH-quinone oxidoreductase subunit L: nuoL (RNZ41_07580); NADH-quinone oxidoreductase subunit M: nuoM (RNZ41_07575); NADH-quinone oxidoreductase subunit N: RNZ41_07570.

Other genes on the map
* ccoN (RNZ41_03485): cytochrome c oxidase cbb3-type subunit I [K00404; EC 7.1.1.9]
* ccoO (RNZ41_03480): cytochrome c oxidase cbb3-type subunit II [K00405]
* ccoP (RNZ41_03470): cytochrome c oxidase cbb3-type subunit III [K00406]
* petA (RNZ41_07380): ubiquinol-cytochrome c reductase iron-sulfur subunit [K00411; EC 7.1.1.8]
* cydB (RNZ41_07005): cytochrome bd ubiquinol oxidase subunit II [K00426; EC 7.1.1.7]
* ppk1 (RNZ41_08840): polyphosphate kinase [K00937; EC 2.7.4.1]
* RNZ41_07120: inorganic diphosphatase [K01507; EC 3.6.1.1]
* atpB (RNZ41_10530): F-type H+-transporting ATPase subunit a [K02108]
* atpE (RNZ41_10525): F-type H+-transporting ATPase subunit c [K02110]
* atpA (RNZ41_10510): F-type H+/Na+-transporting ATPase subunit alpha [K02111; EC 7.1.2.2, 7.2.2.1]
* atpD (RNZ41_10500): F-type H+/Na+-transporting ATPase subunit beta [K02112; EC 7.1.2.2, 7.2.2.1]
* RNZ41_10495: F0F1 ATP synthase subunit epsilon [K02114]
* atpG (RNZ41_10505): F-type H+-transporting ATPase subunit gamma [K02115]
* ppk2 (RNZ41_01805): polyphosphate kinase [K22468; EC 2.7.4.34]

Modules complete in this genome
* Cytochrome c oxidase, cbb3-type (M00156)
* NADH:quinone oxidoreductase, prokaryotes (M00144)
* Succinate dehydrogenase, prokaryotes (M00149)
* Cytochrome bc1 complex respiratory unit (M00151)
* F-type ATPase, prokaryotes and chloroplasts (M00157)
